One subsystem of bin10.mdl (vicru93/Community-scale-metabolic-modelling-in-AD), a genome-scale metabolic model of an organism or community that the file does not name: 9 reactions and 10 genes.
The model file names no subsystems; reactions are grouped by the subsystem or pathway that their identifiers have in BiGG, VMH, KEGG or MetaCyc, so a group may be only a fragment of its pathway.

1. 5-methyltetrahydrofolate:NADP+ oxidoreductase, EC 1.5.1.20
   NADP + 5-Methyltetrahydrofolate <=> NADPH + H+ + 5-10-Methylenetetrahydrofolate  (cytosol)
   Genes: g_Roseburia_Cs_.CDS.1108
   Rhea 19820; KEGG R01224; MetaNetX MNXR141868, MNXR101752

2. 5,10-methylenetetrahydrofolate:NADP+ oxidoreductase, EC 1.5.1.5
   NADP + 5-10-Methylenetetrahydrofolate <=> NADPH + 5-10-Methenyltetrahydrofolate  (cytosol)
   Genes: g_Roseburia_Cs_.CDS.1631
   Rhea 22815; KEGG R01220; MetaNetX MNXR141865, MNXR101749

3. 5,10-Methenyltetrahydrofolate 5-hydrolase(decyclizing), EC 3.5.4.9
   H2O + 5-10-Methenyltetrahydrofolate <=> H+ + 10-Formyltetrahydrofolate  (cytosol)
   Genes: g_Roseburia_Cs_.CDS.1631
   Rhea 23703; KEGG R01655; MetaNetX MNXR101748

4. rxn03005, EC 2.1.2.2
   2 H+ + Tetrahydrofolate + N-Formyl-GAR <=> H2O + 5-10-Methenyltetrahydrofolate + GAR  (cytosol)
   Genes: g_Roseburia_Cs_.CDS.2370_mRNA and g_Roseburia_Cs_.CDS.2370
   Rhea 31134; KEGG R04326; MetaNetX MNXR139269

5. 5-methyltetrahydrofolate:NAD+ oxidoreductase, EC 1.5.1.20
   NAD + 5-Methyltetrahydrofolate <=> NADH + H+ + 5-10-Methylenetetrahydrofolate  (cytosol)
   Genes: g_Roseburia_Cs_.CDS.1108
   Rhea 19824; KEGG R07168; MetaNetX MNXR101751, MNXR142121

6. 5-Formyltetrahydrofolate cyclo-ligase (ADP-forming), EC 6.3.3.2
   ATP + 5-Formyltetrahydrofolate => ADP + Phosphate + 5-10-Methenyltetrahydrofolate  (cytosol)
   Genes: g_Roseburia_Cs_.CDS.2504_mRNA and g_Roseburia_Cs_.CDS.2504
   Rhea 10491; KEGG R02301; MetaNetX MNXR99668

7. Formate:tetrahydrofolate ligase (ADP-forming), EC 6.3.4.3
   ATP + Formate + Tetrahydrofolate => ADP + Phosphate + 10-Formyltetrahydrofolate  (cytosol)
   Genes: g_Roseburia_Cs_.CDS.1630 and g_Roseburia_Cs_.CDS.1630_mRNA
   KEGG R00943; MetaNetX MNXR139016

8. 5,6,7,8-Tetrahydrofolate:NADP+ oxidoreductase, EC 1.5.1.3
   NADP + Tetrahydrofolate <=> NADPH + H+ + Dihydrofolate  (cytosol)
   Genes: g_Roseburia_Cs_.CDS.1780 and g_Roseburia_Cs_.CDS.1780_mRNA
   Rhea 15012, 15011; KEGG R00939; MetaNetX MNXR139012

9. Dihydrofolate:NADP+ oxidoreductase, EC 1.5.1.3
   NADP + Dihydrofolate <=> NADPH + H+ + Folate  (cytosol)
   Genes: g_Roseburia_Cs_.CDS.1780 and g_Roseburia_Cs_.CDS.1780_mRNA
   Rhea 31106; KEGG R02236; MetaNetX MNXR97400

Subsystem: One carbon pool by folate